Cardiolipin Biosynthesis CL(i-12:0/a-13:0/14:0/24:0) (SMP0350421)

Organism: Homo sapiens
Category: Metabolite Pathway / Metabolic

Description:
Cardiolipin (CL) is an important component of the inner mitochondrial membrane where it constitutes about 20% of the total lipid composition. It is essential for the optimal function of numerous enzymes that are involved in mitochondrial energy metabolism (Wikipedia). Cardiolipin biosynthesis occurs mainly in the mitochondria, but there also exists an alternative synthesis route for CDP-diacylglycerol that takes place in the endoplasmic reticulum. This second route may supplement this pathway. All membrane-localized enzymes are coloured dark green in the image. First, dihydroxyacetone phosphate (or glycerone phosphate) from glycolysis is used by the cytosolic enzyme glycerol-3-phosphate dehydrogenase [NAD(+)] to synthesize sn-glycerol 3-phosphate. Second, the mitochondrial outer membrane enzyme glycerol-3-phosphate acyltransferase esterifies an acyl-group to the sn-1 position of sn-glycerol 3-phosphate to form 1-acyl-sn-glycerol 3-phosphate (lysophosphatidic acid or LPA). Third, the enzyme 1-acyl-sn-glycerol-3-phosphate acyltransferase converts LPA into phosphatidic acid (PA or 1,2-diacyl-sn-glycerol 3-phosphate) by esterifying an acyl-group to the sn-2 position of the glycerol backbone. PA is then transferred to the inner mitochondrial membrane to continue cardiolipin synthesis. Fourth, magnesium-dependent phosphatidate cytidylyltransferase catalyzes the conversion of PA into CDP-diacylglycerol. Fifth, CDP-diacylglycerol--glycerol-3-phosphate 3-phosphatidyltransferase synthesizes phosphatidylglycerophosphate (PGP). Sixth, phosphatidylglycerophosphatase and protein-tyrosine phosphatase dephosphorylates PGP to form phosphatidylglycerol (PG). Last, cardiolipin synthase catalyzes the synthesis of cardiolipin by transferring a phosphatidyl group from a second CDP-diacylglycerol to PG. It requires a divalent metal cation cofactor.

Reactions among these elements:
1. Dihydroxyacetone phosphate + NADH => Glycerol 3-phosphate + NAD; catalysed by Glycerol-3-phosphate dehydrogenase [NAD(+)], cytoplasmic (GPD1)
2. Isododecanoyl-CoA + Glycerol 3-phosphate => Coenzyme A + LysoPA(i-12:0/0:0); catalysed by Glycerol-3-phosphate acyltransferase (GPAM)
3. LysoPA(i-12:0/0:0) + Anteisotridecanoyl-CoA => PA(i-12:0/a-13:0) + Coenzyme A; catalysed by 1-Acyl-sn-glycerol-3-phosphate acyltransferase epsilon (AGPAT5)
4. Cytidine triphosphate + PA(i-12:0/a-13:0) => Pyrophosphate + CDP-DG(i-12:0/a-13:0); catalysed by Phosphatidate cytidylyltransferase 2 (CDS2)
5. CDP-DG(i-12:0/a-13:0) + Glycerol 3-phosphate => PGP(i-12:0/a-13:0) + Cytidine monophosphate; catalysed by CDP-diacylglycerol--glycerol-3-phosphate 3-phosphatidyltransferase, mitochondrial (PGS1)

Proteins:
Glycerol-3-phosphate dehydrogenase [NAD(+)], cytoplasmic (GPD1, P21695); 1-Acyl-sn-glycerol-3-phosphate acyltransferase epsilon (AGPAT5, Q9NUQ2); Phosphatidate cytidylyltransferase 2 (CDS2, O95674); CDP-diacylglycerol--glycerol-3-phosphate 3-phosphatidyltransferase, mitochondrial (PGS1, Q32NB8); Phosphatidylglycerophosphatase and protein-tyrosine phosphatase 1 (PTPMT1, Q8WUK0); Cardiolipin synthase (CRLS1, Q9UJA2); Glycerol-3-phosphate acyltransferase

Genes in the diagram:
GPAM

Metabolites:
Anteisotridecanoyl-CoA; CDP-DG(14:0/24:0); CDP-DG(i-12:0/a-13:0); Coenzyme A; Cytidine monophosphate; Cytidine triphosphate; Dihydroxyacetone phosphate; Glycerol 3-phosphate; Hydrogen Ion; Isododecanoyl-CoA; LysoPA(i-12:0/0:0); NAD; NADH; PA(i-12:0/a-13:0); PG(16:0/16:0); PGP(i-12:0/a-13:0); Phosphate; Pyrophosphate; Water

References:
PMID 16678169, PMID 21173190, PMID 22409430, PMID 18238778, PMID 24549054, PMID 7772607, PMID 14702039, PMID 17974005